One subsystem of Path2Models BMID000000141004, a genome-scale metabolic model of Corynebacterium pseudotuberculosis P54B96: 13 reactions and 9 genes.
The model assigns no subsystems; reactions are grouped by the KEGG pathway of their KEGG reaction, so a group may be only a fragment of its pathway. Arrows are two-way because the pipeline did not curate directions.

1. UDP-N-acetylmuramoyl-L-alanyl-D-glutamyl-meso-2,6-diaminoheptanedioate:D-alanyl-D-alanine ligase(ADP-forming), EC 6.3.2.10, 6.3.2.15
   H(+) + UDP-N-acetylmuramoyl-L-alanyl-D-glutamyl-6-carboxy-L-lysyl-D-alanyl-D-alanine + ADP + phosphate ⇌ UDP-N-acetylmuramoyl-L-alanyl-D-gamma-glutamyl-meso-2,6-diaminoheptanedioate(4-) + ATP + D-alanyl-D-alanine  (intracellular)
   Genes: CpP54B96_1418

2. D-alanine:D-alanine ligase (ADP-forming), EC 6.3.2.4
   H(+) + D-alanyl-D-alanine + ADP + phosphate ⇌ 2 D-alanine zwitterion + ATP  (intracellular)
   Genes: CpP54B96_0926

3. UDP-N-acetylmuramoyl-L-alanyl-D-glutamyl-L-lysine:alanyl-D-alanine ligase (ADP-forming), EC 6.3.2.10
   H(+) + ADP + UDP-N-acetyl-alpha-D-muramoyl-L-alanyl-gamma-D-glutamyl-L-lysyl-D-alanyl-D-alanine + phosphate ⇌ ATP + D-alanyl-D-alanine + UDP-N-acetylmuramoyl-L-alanyl-D-gamma-glutamyl-L-lysine(3-)  (intracellular)
   Genes: CpP54B96_1418

4. UDP-N-acetylmuramoyl-L-alanyl-D-glutamate:(L)-meso-2,6-diaminoheptanedioate gamma-ligase (ADP-forming), EC 6.3.2.13
   H(+) + UDP-N-acetylmuramoyl-L-alanyl-D-gamma-glutamyl-meso-2,6-diaminoheptanedioate(4-) + ADP + phosphate ⇌ ATP + meso-2,6-diaminopimelic acid dizwitterion + UDP-N-acetylmuramoyl-L-alanyl-D-glutamate(4-)  (intracellular)
   Genes: CpP54B96_1419

5. UDP-N-acetylmuramate:L-alanine ligase (ADP-forming), EC 6.3.2.8
   H(+) + UDP-N-acetylmuramoyl-L-alaninate(3-) + ADP + phosphate ⇌ ATP + L-alanine zwitterion + UDP-N-acetyl-alpha-D-muramate  (intracellular)
   Genes: CpP54B96_1413

6. UDP-N-acetylmuramate:NADP+ oxidoreductase, EC 1.1.1.158
   H(+) + NADH(2-) + UDP-N-acetyl-3-O-(1-carboxylatovinyl)-alpha-D-glucosamine ⇌ UDP-N-acetyl-alpha-D-muramate + NAD(+)  (intracellular)
   Genes: CpP54B96_0259

7. UDP-N-acetylmuramate:NADP+ oxidoreductase, EC 1.1.1.158
   H(+) + UDP-N-acetyl-3-O-(1-carboxylatovinyl)-alpha-D-glucosamine + NADPH ⇌ NADP(+) + UDP-N-acetyl-alpha-D-muramate  (intracellular)
   Genes: CpP54B96_0259

8. undecaprenyl-diphosphate phosphohydrolase, EC 3.6.1.27
   H2O + Undecaprenyl diphosphate ⇌ H(+) + ditrans,octacis-undecaprenyl phosphate + phosphate  (intracellular)
   Genes: CpP54B96_1069

9. UDPMurAc(oyl-L-Ala-D-gamma-Glu-L-Lys-D-Ala-D-Ala):undecaprenyl-phosphate phospho-N-acetylmuramoyl-pentapeptide-transferase, EC 2.7.8.13
   undecaprenyldiphosphonato-N-acetylmuramoyl-L-alanyl-D-gamma-glutamyl-L-lysyl-D-alanyl-D-alanine + UMP(2-) ⇌ UDP-N-acetyl-alpha-D-muramoyl-L-alanyl-gamma-D-glutamyl-L-lysyl-D-alanyl-D-alanine + ditrans,octacis-undecaprenyl phosphate  (intracellular)
   Genes: CpP54B96_1417

10. UDP-N-acetylmuramoyl-L-alanyl-gamma-D-glutamyl-meso-2,6-diaminopimeloyl-D-alanyl-D-alanine:undecaprenyl-phosphate phospho-N-acetylmuramoyl-pentapeptide-transferase, EC 2.7.8.13
   UDP-N-acetylmuramoyl-L-alanyl-D-glutamyl-6-carboxy-L-lysyl-D-alanyl-D-alanine + ditrans,octacis-undecaprenyl phosphate ⇌ N-acetylmuramoyl-L-alanyl-D-glutamyl-meso-2,6-diaminopimelyl-D-alanyl-D-alanine-diphosphoundecaprenol + UMP(2-)  (intracellular)
   Genes: CpP54B96_1417

11. UDP-N-acetyl-D-glucosamine:undecaprenyl-diphospho-N-acetylmuramoyl-L-alanyl-gamma-D-glutamyl-meso-2,6-diaminopimeloyl-D-alanyl-D-alanine 4-beta-N-acetylglucosaminlytransferase, EC 2.4.1.227
   H(+) + N-acetylmuramoyl-L-alanyl-D-glutamyl-meso-2,6-diaminopimelyl-D-alanyl-D-alanine-diphosphoundecaprenyl-N-acetylglucosamine + UDP ⇌ N-acetylmuramoyl-L-alanyl-D-glutamyl-meso-2,6-diaminopimelyl-D-alanyl-D-alanine-diphosphoundecaprenol + UDP-N-acetyl-alpha-D-glucosamine(2-)  (intracellular)
   Genes: CpP54B96_1414

12. Phosphoenolpyruvate:UDP-N-acetyl-D-glucosamine 1-carboxyvinyl-transferase, EC 2.5.1.7
   UDP-N-acetyl-alpha-D-glucosamine(2-) + phosphoenolpyruvate ⇌ UDP-N-acetyl-3-O-(1-carboxylatovinyl)-alpha-D-glucosamine + phosphate  (intracellular)
   Genes: CpP54B96_1724

13. UDP-N-acetyl-D-glucosamine:N-acetyl-alpha-D-muramyl(oyl-L-Ala-gamma-D-Glu-L-Lys-D-Ala-D-Ala)-diphosphoundecaprenol 4-beta-N-acetylglucosaminlytransferase, EC 2.4.1.227
   H(+) + undecaprenyldiphosphonato-N-acetyl-(N-acetylglucosaminyl)muramoyl-L-alanyl-gamma-D-glutamyl-L-lysyl-D-alanyl-D-alanine + UDP ⇌ undecaprenyldiphosphonato-N-acetylmuramoyl-L-alanyl-D-gamma-glutamyl-L-lysyl-D-alanyl-D-alanine + UDP-N-acetyl-alpha-D-glucosamine(2-)  (intracellular)
   Genes: CpP54B96_1414

Subsystem: Peptidoglycan biosynthesis